Pathway: Pyruvate metabolism - Synechococcus sp. WH 8101
KEGG pathway synu00620
Organism: Synechococcus sp. WH 8101 (Prokaryotes > Bacteria > Cyanobacteriota > Synechococcus)
The steps and any description are KEGG's general ones. This genome's genes are matched to them by orthology.
Only part of this genome's gene assignments is listed here.
Class: Metabolism > Carbohydrate metabolism

[Reactions]
  Acetate <=> Acetyl adenylate. ATP + Acetate <=> Diphosphate + Acetyl adenylate (R00316, EC 6.2.1.1). Catalysed by acetyl-CoA synthetase: SynWH8101_1698.
  Acetyl adenylate <=> Acetyl-CoA. Acetyl adenylate + CoA <=> AMP + Acetyl-CoA (R00236, EC 6.2.1.1). Catalysed by acetyl-CoA synthetase: SynWH8101_1698.
  Ethanol <=> Acetaldehyde. Ethanol + NADP+ <=> Acetaldehyde + NADPH + H+ (R00746, EC 1.1.1.2). Catalysed by alcohol dehydrogenase (NADP+): SynWH8101_1393; alcohol/geraniol dehydrogenase (NADP+): SynWH8101_1855.
